Path2Models BMID000000142720: Glycerophospholipid metabolism
Organism: Candidatus Carsonella ruddii HC isolate Thao2000
2 reactions and 1 gene.
The model assigns no subsystems; reactions are grouped by the KEGG pathway of their KEGG reaction, so a group may be only a fragment of its pathway. Arrows are two-way because the pipeline did not curate directions.

- H(+) + CMP + a cardiolipin <-> a CDP-diacylglycerol + sn-glycerol 3-phosphate(2-) in the intracellular. CDP-diacylglycerol:phosphatidylglycerol 3-phosphatidyltransferase (EC 2.7.8.-, 2.7.8.5), encoded by A353_RS00465 [A353_0101].
- alditol + a cardiolipin <-> 2 sn-glycerol 3-phosphate(2-) in the intracellular. R07390 (EC 2.7.8.-), encoded by A353_RS00465 [A353_0101].